One subsystem of KBase model GCF_001865855.1, a genome-scale metabolic model of Nocardia seriolae: 9 reactions and 14 genes.
The model file names no subsystems; reactions are grouped by the subsystem or pathway that their identifiers have in BiGG, VMH, KEGG or MetaCyc, so a group may be only a fragment of its pathway.

reaction | equation | compartment | EC | gene rule | PMID
N-Acetyl-D-glucosamine-6-phosphate amidohydrolase | H2O + N-Acetyl-D-glucosamine 6-phosphate <-> Acetate + D-Glucosamine phosphate | cytosol | 3.5.1.25 | NS506_RS11330 and NS506_RS20470 | -
D-glucosamine-6-phosphate aminohydrolase (ketol isomerizing) | H2O + D-Glucosamine phosphate -> NH3 + D-fructose-6-phosphate | cytosol | 3.5.99.6 | NS506_RS20475 or NS506_RS11320 | -
D-Glucosamine 1-phosphate 1,6-phosphomutase | D-Glucosamine1-phosphate <-> D-Glucosamine phosphate | cytosol | 5.4.2.10 | NS506_RS36305 | -
UDP-N-acetylmuramate:NADP+ oxidoreductase | NADP + UDP-MurNAc <-> NADPH + H+ + UDP-N-acetylglucosamine enolpyruvate | cytosol | 1.1.1.158, 1.3.1.98 | NS506_RS00860 | -
Phosphoenolpyruvate:UDP-N-acetyl-D-glucosamine 1-carboxyvinyl-transferase | UDP-N-acetylglucosamine + Phosphoenolpyruvate <-> Phosphate + UDP-N-acetylglucosamine enolpyruvate | cytosol | 2.5.1.7 | NS506_RS34945 | -
chitobiose N-acetylglucosaminohydrolase | H2O + Chitobiose -> 2 N-Acetyl-D-glucosamine | cytosol | 3.2.1.52 | NS506_RS05190 | -
Acetyl-CoA:D-glucosamine-1-phosphate N-acetyltransferase | Acetyl-CoA + D-Glucosamine1-phosphate -> CoA + H+ + N-Acetyl-D-glucosamine1-phosphate | cytosol | 2.3.1.157 | NS506_RS08110 | -
UTP:N-acetyl-alpha-D-glucosamine-1-phosphate uridylyltransferase | UTP + N-Acetyl-D-glucosamine1-phosphate <-> PPi + UDP-N-acetylglucosamine | cytosol | 2.7.7.23 | NS506_RS08110 | -
UDP-N-acetyl-D-glucosamine 4-epimerase | UDP-N-acetylglucosamine <-> UDP-N-acetyl-D-galactosamine | cytosol | 5.1.3.2, 5.1.3.7 | NS506_RS27730 and NS506_RS29050 and NS506_RS36410 and NS506_RS26110 and NS506_RS00705 | -

Subsystem: Amino sugar and nucleotide sugar metabolism